One subsystem of KBase model GCF_000027325.1, a genome-scale metabolic model of Mycoplasmoides genitalium G37: 4 reactions.
The model file names no subsystems; reactions are grouped by the subsystem or pathway that their identifiers have in BiGG, VMH, KEGG or MetaCyc, so a group may be only a fragment of its pathway.

1. (R)-Glycerate:NADP+ oxidoreductase, EC 1.1.1.60
   NADP + Glycerate => NADPH + H+ + Tartronate semialdehyde  (cytosol)

2. glyoxylate carboxy-lyase (dimerizing; tartronate-semialdehyde-forming), EC 4.1.1.47
   CO2 + Tartronate semialdehyde => 2 Glyoxalate + H+  (cytosol)

3. isocitrate glyoxylate-lyase (succinate-forming), EC 4.1.3.1
   Isocitrate => Succinate + Glyoxalate  (cytosol)

4. glycine synthase, EC 1.4.4.2, 1.8.1.4, 2.1.2.10
   NADH + CO2 + NH3 + 5-10-Methylenetetrahydrofolate => NAD + Glycine + Tetrahydrofolate  (cytosol)

Subsystem: Glyoxylate and dicarboxylate metabolism